Butanoate metabolism in Bacillus cereus IS195
Subsystem of AGORA2 Bacillus cereus IS195, a genome-scale metabolic model of Bacillus cereus IS195, version 2.01. It holds 13 reactions and 24 genes.

1. Acetyl-CoA:acetoacetyl-CoA transferase, reversible, EC 2.8.3.8
   Acetoacetyl-CoA + Acetate ⇌ Acetoacetate + Acetyl-CoA  (cytosol)
   Genes: IGQ_RS19455 and IGQ_RS19450
   MetaNetX MNXR340

2. (R)-3-Hydroxybutanoate:NAD+ oxidoreductase, EC 1.1.1.30
   (R)-3-hydroxybutyrate + NAD+ ⇌ Acetoacetate + H+ + NADH  (cytosol)
   Genes: IGQ_RS00500 or WP_000258438.1
   MetaNetX MNXR943

3. acetoin dehydrogenase complex, EC 2.3.1.190
   (R)-Acetoin + CoA + NAD+ ⇌ Acetaldehyde + Acetyl-CoA + H+ + NADH  (cytosol)
   Genes: IGQ_RS17445 and IGQ_RS17430 and IGQ_RS17440 and IGQ_RS17435
   MetaNetX MNXR9077

4. Acetyl-CoA:butyrate-CoA transferase, reversible, EC 2.8.3.8
   Acetate + Butanoyl-CoA ⇌ Acetyl-CoA + Butyrate  (cytosol)
   Genes: IGQ_RS19455 and IGQ_RS19450
   MetaNetX MNXR980

5. Butyrate kinase, reversible, EC 2.7.2.7
   ATP + Butyrate ⇌ ADP + Butanoyl phosphate  (cytosol)
   Genes: WP_000115774.1 or IGQ_RS01190
   MetaNetX MNXR6040

6. acetolactate decarboxylase, EC 4.1.1.5
   (S)-2-Acetolactate + H+ → (R)-Acetoin + CO2  (cytosol)
   Genes: IGQ_RS26445 or WP_000215015.1
   MetaNetX MNXR79588

7. R R butanediol dehydrogenase, EC 1.1.1.4
   R R 2 3 Butanediol + NAD+ ⇌ (R)-Acetoin + H+ + NADH  (cytosol)
   Genes: IGQ_RS11070
   MetaNetX MNXR79587

8. Glutaconyl-1-CoA carboxy-lyase
   Glutaconoyl-CoA ⇌ crotonoyl-CoA(4-) + CO2  (cytosol)
   Genes: WP_002027713.1

9. acyl-CoA dehydrogenase (butanoyl-CoA), EC 1.3.8.1
   crotonoyl-CoA(4-) + H+ + NADH ⇌ Butanoyl-CoA + NAD+  (cytosol)
   Genes: IGQ_RS15960 or IGQ_RS07145 or IGQ_RS19215 or IGQ_RS05410 or IGQ_RS07150
   MetaNetX MNXR410

10. acyl-CoA dehydrogenase (butanoyl-CoA)
   Butanoyl-CoA + FAD → crotonoyl-CoA(4-) + FADH2  (cytosol)
   Genes: IGQ_RS18475

11. Hydroxymethylglutaryl-CoA lyase, EC 4.1.3.4
   Hydroxymethylglutaryl-CoA → Acetoacetate + Acetyl-CoA  (cytosol)
   Genes: IGQ_RS18460 or WP_000775430.1
   MetaNetX MNXR2984

12. acetoacetyl-CoA reductase reversible
   Acetoacetyl-CoA + H+ + NADPH → (S)-3-hydroxybutanoyl-CoA(4-) + NADP+  (cytosol)
   Genes: (IGQ_RS07155 or WP_000538851.1) or (IGQ_RS07155 or WP_000538851.1)

13. (S,S)-Butane-2,3-diol:NAD+ oxidoreductase, EC 1.1.1.76
   (S,S)-2,3-Butanediol + NAD+ ⇌ (S)-Acetoin + H+ + NADH  (cytosol)
   Genes: IGQ_RS11070
   MetaNetX MNXR7182

Genes: IGQ_RS19455, IGQ_RS19450, IGQ_RS26445, WP_000215015.1, IGQ_RS15960, IGQ_RS07145, IGQ_RS19215, IGQ_RS05410, IGQ_RS07150, IGQ_RS18475, IGQ_RS17445, IGQ_RS17430, IGQ_RS17440, IGQ_RS17435, IGQ_RS00500, WP_000258438.1, IGQ_RS11070, WP_000115774.1, IGQ_RS01190, WP_002027713.1, IGQ_RS18460, WP_000775430.1, IGQ_RS07155, WP_000538851.1